Valine, leucine and isoleucine degradation in an organism or community that the file does not name
Subsystem of Model Exported from COBRA Toolbox (mfondi/CDKL5_recombinant_production), a genome-scale metabolic model of an organism or community that the file does not name. It holds 22 reactions and 22 genes.
The model file names no subsystems; reactions are grouped by the subsystem or pathway that their identifiers have in BiGG, VMH, KEGG or MetaCyc, so a group may be only a fragment of its pathway.

1. L-Isoleucine:2-oxoglutarate aminotransferase, EC 2.6.1.42
   2-Oxoglutarate + L-Isoleucine <-> L-Glutamate + 3MOP  (cytosol)
   Genes: COBRAProtein61 [PSHA_RS06260]

2. L-Leucine:2-oxoglutarate aminotransferase, EC 2.6.1.6
   2-Oxoglutarate + L-Leucine <-> L-Glutamate + 4MOP  (cytosol)
   Genes: COBRAProtein61 [PSHA_RS06260]

3. L-Valine:2-oxoglutarate aminotransferase, EC 2.6.1.6
   2-Oxoglutarate + L-Valine <-> L-Glutamate + 3-Methyl-2-oxobutanoate  (cytosol)
   Genes: COBRAProtein61 [PSHA_RS06260]

4. rxn07430, EC 1.2.4.4
   TPP + H+ + 3-Methyl-2-oxobutanoate -> CO2 + 2-Methyl-1-hydroxypropyl-TPP  (cytosol)
   Genes: COBRAProtein259 [PSHA_RS08005] and COBRAProtein260 [PSHA_RS08000]

5. rxn07431, EC 1.2.4.4
   Lipoamide + 2-Methyl-1-hydroxypropyl-TPP <-> TPP + S-(2-Methylpropionyl)-dihydrolipoamide  (cytosol)
   Genes: COBRAProtein259 [PSHA_RS08005] and COBRAProtein260 [PSHA_RS08000]

6. rxn07435, EC 1.2.4.4
   Lipoamide + 2-Methyl-1-hydroxybutyl-TPP <-> TPP + S-(2-Methylbutanoyl)-dihydrolipoamide-E  (cytosol)
   Genes: COBRAProtein259 [PSHA_RS08005] and COBRAProtein260 [PSHA_RS08000]

7. rxn07434, EC 1.2.4.4
   TPP + H+ + 3MOP -> CO2 + 2-Methyl-1-hydroxybutyl-TPP  (cytosol)
   Genes: COBRAProtein259 [PSHA_RS08005] and COBRAProtein260 [PSHA_RS08000]

8. rxn07432, EC 1.2.4.4
   TPP + H+ + 4MOP -> CO2 + 3-Methyl-1-hydroxybutyl-TPP  (cytosol)
   Genes: COBRAProtein259 [PSHA_RS08005] and COBRAProtein260 [PSHA_RS08000]

9. rxn07433, EC 1.2.4.4
   Lipoamide + 3-Methyl-1-hydroxybutyl-TPP <-> TPP + S-(3-Methylbutanoyl)-dihydrolipoamide-E  (cytosol)
   Genes: COBRAProtein259 [PSHA_RS08005] and COBRAProtein260 [PSHA_RS08000]

10. 3-methylbutanoyl-CoA:enzyme N6-(dihydrolipoyl)lysine, EC 2.3.1.168
   Dihydrolipoamide + Isovaleryl-CoA <-> CoA + S-(3-Methylbutanoyl)-dihydrolipoamide-E  (cytosol)
   Genes: COBRAProtein491 [PSHA_RS07995]

11. (S)-2-methylbutanoyl-CoA:enzyme N6-(dihydrolipoyl)lysine, EC 2.3.1.168
   Dihydrolipoamide + 2-Methylbutyryl-CoA <-> CoA + S-(2-Methylbutanoyl)-dihydrolipoamide-E  (cytosol)
   Genes: COBRAProtein491 [PSHA_RS07995]

12. 2-methylpropanoyl-CoA:enzyme N6-(dihydrolipoyl)lysine, EC 2.3.1.168
   Dihydrolipoamide + Isobutyryl-CoA <-> CoA + S-(2-Methylpropionyl)-dihydrolipoamide  (cytosol)
   Genes: COBRAProtein491 [PSHA_RS07995]

13. L-Valine:NAD+ oxidoreductase(deaminating), EC 1.4.1.9
   H2O + NAD + L-Valine <-> NADH + NH3 + H+ + 3-Methyl-2-oxobutanoate  (cytosol)
   Genes: COBRAProtein208 [PSHA_RS05790]

14. L-leucine:NAD+ oxidoreductase(deaminating), EC 1.4.1.9
   H2O + NAD + L-Leucine <-> NADH + NH3 + H+ + 4MOP  (cytosol)
   Genes: COBRAProtein208 [PSHA_RS05790]

15. (S)-3-Hydroxyisobutyryl-CoA hydro-lyase, EC 4.2.1.17
   H2O + Methacrylyl-CoA <-> (S)-3-Hydroxyisobutyryl-CoA  (cytosol)
   Genes: (COBRAProtein167 [PSHA_RS03500] and COBRAProtein168 [PSHA_RS04410] and COBRAProtein7 [PSHA_RS07180] and COBRAProtein169 [PSHA_RS04420]) or (COBRAProtein4 [PSHA_RS00055] and COBRAProtein5 [PSHA_RS04715]) or COBRAProtein170 [PSHA_RS12215]

16. (S)-3-Hydroxyisobutyryl-CoA hydrolase, EC 3.1.2.4
   H2O + (S)-3-Hydroxyisobutyryl-CoA -> CoA + H+ + 3-Hydroxyisobutyrate  (cytosol)
   Genes: COBRAProtein328 [PSHA_RS07175]

17. (S)-3-Hydroxy-3-methylglutaryl-CoA hydro-lyase, EC 4.2.1.18
   HMG-CoA <-> H2O + 3-Methylglutaconyl-CoA  (cytosol)
   Genes: COBRAProtein176 [PSHA_RS07140]

18. 3-Methylcrotonoyl-CoA:carbon-dioxide ligase (ADP-forming), EC 6.4.1.4
   ATP + H2CO3 + Dimethylacryloyl-CoA <-> ADP + Phosphate + H+ + 3-Methylglutaconyl-CoA  (cytosol)
   Genes: COBRAProtein449 [PSHA_RS07135] and COBRAProtein450 [PSHA_RS07145]

19. (2S,3S)-3-hydroxy-2-methylbutanoyl-CoA:NAD+ oxidoreductase, EC 1.1.1.35
   NAD + 2-methyl-3-hydroxy-butyryl-CoA <-> NADH + H+ + 2-Methylacetoacetyl-CoA  (cytosol)
   Genes: COBRAProtein4 [PSHA_RS00055] and COBRAProtein5 [PSHA_RS04715] and COBRAProtein6 [PSHA_RS01980] and COBRAProtein7 [PSHA_RS07180]

20. Propanoyl-CoA:acetyl-CoA C-acyltransferase, EC 2.3.1.16
   Acetyl-CoA + Propionyl-CoA <-> CoA + 2-Methylacetoacetyl-CoA  (cytosol)
   Genes: COBRAProtein183 [PSHA_RS00050] or COBRAProtein184 [PSHA_RS07160] or (COBRAProtein185 [PSHA_RS04435] and COBRAProtein186 [PSHA_RS10500])

21. 3-Methylbutanoyl-CoA:(acceptor) 2,3-oxidoreductase, EC 1.3.99.3
   FAD + Isovaleryl-CoA <-> FADH2 + Dimethylacryloyl-CoA  (cytosol)
   Genes: COBRAProtein319 [PSHA_RS07150]

22. (2S,3S)-3-Hydroxy-2-methylbutanoyl-CoA hydro-liase, EC 4.2.1.17
   2-methyl-3-hydroxy-butyryl-CoA <-> H2O + Tiglyl-CoA  (cytosol)
   Genes: (COBRAProtein167 [PSHA_RS03500] and COBRAProtein168 [PSHA_RS04410] and COBRAProtein7 [PSHA_RS07180] and COBRAProtein169 [PSHA_RS04420]) or (COBRAProtein4 [PSHA_RS00055] and COBRAProtein5 [PSHA_RS04715]) or COBRAProtein170 [PSHA_RS12215]